Glutathione metabolism in Enterococcus faecalis HIP11704
Subsystem of AGORA2 Enterococcus faecalis HIP11704, a genome-scale metabolic model of Enterococcus faecalis HIP11704, version 2.01. It holds 6 reactions and 8 genes.

reaction | equation | compartment | EC | gene rule | PMID
Alanyl Aminopeptidase (Cys-Gly) | L-cysteinylglycine + H2O → L-cysteine + Glycine | cytosol | 3.4.11.1, 3.4.11.2, 3.4.11.23, 3.4.13.-, 3.4.13.18 | EFHG_RS11155 or EFHG_RS06735 | -
Gamma-Glutamylcysteine Synthetase | ATP + L-cysteine + L-glutamate → ADP + gamma-L-Glutamyl-L-cysteine + H+ + phosphate | cytosol | 6.3.2.2 | EFHG_RS08340 | -
Glutathione Synthetase | ATP + gamma-L-Glutamyl-L-cysteine + Glycine → ADP + Reduced glutathione + H+ + phosphate | cytosol | 6.3.2.3 | EFHG_RS08340 | -
glutathione:NADP+ oxidoreductase (CoA-acylating) | CoA + Reduced glutathione + NADP+ ⇌ CoA-glutathione + NADPH | cytosol | - | EFHG_RS07895 or WP_002370046.1 | -
glutathione disulfide reductase | 2 Reduced glutathione + NADP+ ⇌ Oxidized glutathione + H+ + NADPH | cytosol | 1.8.1.7 | EFHG_RS09115 | -
trypanothione:hydroperoxide oxidoreductase | N1,N8-Bis(glutathionyl)spermidine + Hydroperoxide ⇌ H2O + ROH + Trypanothione disulfide | cytosol | - | WP_002394733.1 or WP_002362506.1 | -